AGORA2 Escherichia coli TW09109: Purine catabolism
Organism: Escherichia coli TW09109
14 reactions and 15 genes.

1. 5aizc decarboxylase, EC 4.1.1.21
   5-amino-1-(5-phospho-D-ribosyl)imidazole-4-carboxylate + proton → 5-amino-1-(5-phospho-D-ribosyl)imidazole + Carbon dioxide  (cytosol)
   Genes: (ECTW09109_RS20830 and ECTW09109_RS20825) or ECTW09109_RS20825 or ECTW09109_RS20830

2. Adenosine Deaminase, EC 3.5.4.4
   Adenosine + Water + proton → Inosine + Ammonium  (cytosol)
   Genes: ECTW09109_RS14265

3. Purine-Nucleoside Phosphorylase (Inosine), EC 2.4.2.1, 2.4.2.15
   Inosine + hydrogenphosphate ⇌ Hypoxanthine + alpha-D-Ribose 1-phosphate  (cytosol)
   Genes: ECTW09109_RS24420

4. Purine-Nucleoside Phosphorylase (Deoxyinosine), EC 2.4.2.1, 2.4.2.4
   Deoxyinosine + hydrogenphosphate ⇌ 2-Deoxy-D-ribose 1-phosphate + Hypoxanthine  (cytosol)
   Genes: ECTW09109_RS24420

5. Purine-Nucleoside Phosphorylase (Deoxyadenosine), EC 2.4.2.1
   2-deoxyadenosine + hydrogenphosphate ⇌ 2-Deoxy-D-ribose 1-phosphate + Adenine  (cytosol)
   Genes: ECTW09109_RS24420

6. Purine-Nucleoside Phosphorylase (Deoxyguanosine), EC 2.4.2.1, 2.4.2.4
   Deoxyguanosine + hydrogenphosphate ⇌ 2-Deoxy-D-ribose 1-phosphate + Guanine  (cytosol)
   Genes: ECTW09109_RS24420

7. Guanine Deaminase, EC 3.5.4.3
   Guanine + Water + proton → Ammonium + Xanthine  (cytosol)
   Genes: ECTW09109_RS06905

8. Xanthine phosphoribosyltransferase, reversible, EC 2.4.2.22, 2.4.2.8
   Diphosphate + Xanthosine 5-phosphate ⇌ 5-Phospho-alpha-D-ribose 1-diphosphate + Xanthine  (cytosol)
   Genes: ECTW09109_RS23740 or ECTW09109_RS23040

9. Xanthine:NAD+ Oxidoreductase, EC 1.17.1.4
   Water + Nicotinamide adenine dinucleotide + Xanthine → proton + Nicotinamide adenine dinucleotide - reduced + Urate  (cytosol)
   Genes: ECTW09109_RS22910 or (ECTW09109_RS06975 and ECTW09109_RS06980 and ECTW09109_RS06985)

10. Purine-Nucleoside Phosphorylase (Guanosine), EC 2.4.2.1, 2.4.2.15
   Guanosine + hydrogenphosphate ⇌ Guanine + alpha-D-Ribose 1-phosphate  (cytosol)
   Genes: ECTW09109_RS24420

11. adenosine hydrolase, EC 3.2.2.8
   Adenosine + Water → Adenine + D-ribose  (cytosol)
   Genes: ECTW09109_RS10700 or ECTW09109_RS24205

12. 5-Nucleotidase (IMP), EC 3.1.3.5, 3.1.3.99
   Water + IMP → Inosine + hydrogenphosphate  (cytosol)
   Genes: ECTW09109_RS21915

13. ureidoglycolate dehydrogenase, EC 1.1.1.154
   Nicotinamide adenine dinucleotide + (-)-Ureidoglycolate → proton + Nicotinamide adenine dinucleotide - reduced + Oxalureate  (cytosol)
   Genes: ECTW09109_RS20805

14. (S)-urdglyc[c]:nad[c]P+ oxidoreductase, EC 1.1.1.154
   Nicotinamide adenine dinucleotide phosphate + (-)-Ureidoglycolate ⇌ proton + Nicotinamide adenine dinucleotide phosphate - reduced + Oxalureate  (cytosol)
   Genes: ECTW09109_RS20805